One subsystem of Lactobacillus salivarius strain LMG 14476 (Tjmoutinho/Lactobacillus), a genome-scale metabolic model of Ligilactobacillus salivarius: 17 reactions and 19 genes.
The model file names no subsystems; reactions are grouped by the subsystem or pathway that their identifiers have in BiGG, VMH, KEGG or MetaCyc, so a group may be only a fragment of its pathway.

- Neu5Ac <=> Pyruvate + N-Acetyl-D-mannosamine in the cytosol. N-Acetylneuraminate pyruvate-lyase (N-acetyl-D-mannosamine-forming) (EC 2.7.1.59, 4.1.3.3, 4.2.1.66), encoded by 1624__SBML_DOT0SBML_DOT__peg_._2118 or 1624__SBML_DOT0SBML_DOT__peg_._2118.
- ATP + N-Acetyl-D-mannosamine <=> ADP + H+ + N-Acetylmannosamine 6-phosphate in the cytosol. ATP:N-acyl-D-mannosamine 6-phosphotransferase (EC 2.7.1.60), encoded by 1624__SBML_DOT0SBML_DOT__peg_._2117.
- N-Acetyl-D-glucosamine 6-phosphate <=> N-Acetylmannosamine 6-phosphate in the cytosol. N-Acetyl-D-glucosamine 6-phosphate 2-epimerase (EC 5.1.3.9), encoded by 1624__SBML_DOT0SBML_DOT__peg_._2119.
- ATP + L-Arabinose <=> ADP + H+ + beta-L-Arabinose 1-phosphate in the cytosol. ATP:L-arabinose 1-phosphotransferase (EC 2.7.1.46), encoded by 1624__SBML_DOT0SBML_DOT__peg_._1887.
- CDPparatose <=> CDPtyvelose in the cytosol. CDP-3,6-dideoxy-D-glucose 2-epimerase (EC 5.1.3.10), encoded by 1624__SBML_DOT0SBML_DOT__peg_._1362.
- H2O + N-Acetyl-D-glucosamine 6-phosphate <=> Acetate + D-Glucosamine phosphate in the cytosol. N-Acetyl-D-glucosamine-6-phosphate amidohydrolase (EC 3.5.1.25), encoded by 1624__SBML_DOT0SBML_DOT__peg_._1595.
- H2O + D-Glucosamine phosphate => NH3 + D-fructose-6-phosphate in the cytosol. D-glucosamine-6-phosphate aminohydrolase (ketol isomerizing) (EC 3.5.99.6), encoded by 1624__SBML_DOT0SBML_DOT__peg_._1594.
- D-Glucosamine1-phosphate <=> D-Glucosamine phosphate in the cytosol. D-Glucosamine 1-phosphate 1,6-phosphomutase (EC 5.4.2.10), encoded by 1624__SBML_DOT0SBML_DOT__peg_._1250 or 1624__SBML_DOT0SBML_DOT__peg_._1282.
- UTP + alpha-D-Xylose 1-phosphate <=> PPi + H+ + UDP-xylose in the cytosol. UTP:alpha-D-xylose-1-phosphate uridylyltransferase (EC 2.7.7.11), encoded by 1624__SBML_DOT0SBML_DOT__peg_._1651 or 1624__SBML_DOT0SBML_DOT__peg_._1652.
- NADP + UDP-MurNAc <=> NADPH + H+ + UDP-N-acetylglucosamine enolpyruvate in the cytosol. UDP-N-acetylmuramate:NADP+ oxidoreductase (EC 1.1.1.158, 1.3.1.98), encoded by 1624__SBML_DOT0SBML_DOT__peg_._1254.
- UDP-N-acetylglucosamine + Phosphoenolpyruvate <=> Phosphate + UDP-N-acetylglucosamine enolpyruvate in the cytosol. Phosphoenolpyruvate:UDP-N-acetyl-D-glucosamine 1-carboxyvinyl-transferase (EC 2.5.1.7), encoded by 1624__SBML_DOT0SBML_DOT__peg_._345 or 1624__SBML_DOT0SBML_DOT__peg_._642.
- Acetyl-CoA + D-Glucosamine1-phosphate => CoA + H+ + N-Acetyl-D-glucosamine1-phosphate in the cytosol. Acetyl-CoA:D-glucosamine-1-phosphate N-acetyltransferase (EC 2.3.1.157), encoded by 1624__SBML_DOT0SBML_DOT__peg_._301 and 1624__SBML_DOT0SBML_DOT__peg_._301.
- UTP + N-Acetyl-D-glucosamine1-phosphate <=> PPi + UDP-N-acetylglucosamine in the cytosol. UTP:N-acetyl-alpha-D-glucosamine-1-phosphate uridylyltransferase (EC 2.7.7.23), encoded by 1624__SBML_DOT0SBML_DOT__peg_._301 and 1624__SBML_DOT0SBML_DOT__peg_._301.
- H2O + UDP-N-acetylglucosamine => UDP + N-Acetyl-D-mannosamine in the cytosol. UDP-N-acetyl-D-glucosamine 2-epimerase (EC 3.2.1.183, 5.1.3.14), encoded by 1624__SBML_DOT0SBML_DOT__peg_._1362.
- UDP-N-acetylglucosamine <=> UDP-N-acetyl-D-galactosamine in the cytosol. UDP-N-acetyl-D-glucosamine 4-epimerase (EC 5.1.3.2, 5.1.3.7), encoded by 1624__SBML_DOT0SBML_DOT__peg_._1088 or 1624__SBML_DOT0SBML_DOT__peg_._1639 or 1624__SBML_DOT0SBML_DOT__peg_._380.
- UDP-N-acetylglucosamine <=> UDP-N-acetyl-D-mannosamine in the cytosol. UDP-N-acetyl-D-glucosamine 2-epimerase (EC 5.1.3.14), encoded by 1624__SBML_DOT0SBML_DOT__peg_._1362.
- ATP + D-Galacturonate <=> ADP + H+ + D-Galacturonate 1-phosphate in the cytosol. ATP:D-galacturonate 1-phosphotransferase (EC 2.7.1.44), encoded by 1624__SBML_DOT0SBML_DOT__peg_._804.

Subsystem: Amino sugar and nucleotide sugar metabolism